HMR2 (ImNotaGit/MTA): Omega-3 fatty acid metabolism
Organism: Homo sapiens
75 reactions and 50 genes.

1. HMR 2472, EC 1.14.19.-
   H+ + linolenoyl-CoA + NADPH + O2 → (6Z,9Z,12Z,15Z)-octadecatetraenoyl-CoA + 2 H2O + NADP+  (cytosol)
   Genes: FADS2 or FADS1 or FADS3

2. HMR_2475, EC 2.3.1.199
   (6Z,9Z,12Z,15Z)-octadecatetraenoyl-CoA + malonyl-CoA → 3-keto-eicosa-8,11,14,17-all-cis-tetraenoyl-CoA + CO2 + CoA  (cytosol)
   Genes: ELOVL5 or ELOVL1 or ELOVL4 or ELOVL3 or ELOVL7 or ELOVL6 or ELOVL2

3. HMR_2478, EC 1.1.1.330
   3-keto-eicosa-8,11,14,17-all-cis-tetraenoyl-CoA + H+ + NADPH → 3(S)-hydroxy-all-cis-8,11,14,17-eicosatetraenoyl-CoA + NADP+  (cytosol)
   Genes: HSD17B12

4. HMR_2480, EC 4.2.1.134
   3(S)-hydroxy-all-cis-8,11,14,17-eicosatetraenoyl-CoA → eicosa-(2E,8Z,11Z,14Z,17Z)-pentaenoyl-CoA + H2O  (cytosol)
   Genes: HACD3 or HIGD2A or HACD1 or HACD4 or HACD2

5. HMR_2482, EC 1.3.1.93
   eicosa-(2E,8Z,11Z,14Z,17Z)-pentaenoyl-CoA + H+ + NADPH → (8Z,11Z,14Z,17Z)-eicosatetraenoyl-CoA + NADP+  (cytosol)
   Genes: TECR or TECRL

6. HMR 2484, EC 1.14.19.-
   (8Z,11Z,14Z,17Z)-eicosatetraenoyl-CoA + H+ + NADPH + O2 → (5Z,8Z,11Z,14Z,17Z)-eicosapentaenoyl-CoA + 2 H2O + NADP+  (cytosol)
   Genes: FADS2 or FADS1 or FADS3

7. HMR_2486, EC 2.3.1.199
   (5Z,8Z,11Z,14Z,17Z)-eicosapentaenoyl-CoA + malonyl-CoA → 3-oxo-docosa-7,10,13,16,19-all-cis-pentaenoyl-CoA + CO2 + CoA  (cytosol)
   Genes: ELOVL5 or ELOVL1 or ELOVL4 or ELOVL3 or ELOVL7 or ELOVL6 or ELOVL2

8. HMR_2489, EC 1.1.1.330
   3-oxo-docosa-7,10,13,16,19-all-cis-pentaenoyl-CoA + H+ + NADPH → 3(S)-hydroxy-docosa-7,10,13,16,19-all-cis-pentaenoyl-CoA + NADP+  (cytosol)
   Genes: HSD17B12

9. HMR_2491, EC 4.2.1.134
   3(S)-hydroxy-docosa-7,10,13,16,19-all-cis-pentaenoyl-CoA → 2-trans-7,10,13,16,19-all-cis-docosahexaenoyl-CoA + H2O  (cytosol)
   Genes: HACD3 or HIGD2A or HACD1 or HACD4 or HACD2

10. HMR_2493, EC 1.3.1.93
   2-trans-7,10,13,16,19-all-cis-docosahexaenoyl-CoA + H+ + NADPH → (7Z,10Z,13Z,16Z,19Z)-docosapentaenoyl-CoA + NADP+  (cytosol)
   Genes: TECR or TECRL

11. HMR 2495
   (7Z,10Z,13Z,16Z,19Z)-docosapentaenoyl-CoA + H+ + NADPH + O2 → (4Z,7Z,10Z,13Z,16Z,19Z)-docosahexaenoyl-CoA + 2 H2O + NADP+  (cytosol)

12. HMR_2497, EC 2.3.1.199
   (7Z,10Z,13Z,16Z,19Z)-docosapentaenoyl-CoA + malonyl-CoA → 3-oxo-tetracosa-9,12,15,18,21-all-cis-pentaenoyl-CoA + CO2 + CoA  (cytosol)
   Genes: ELOVL5 or ELOVL1 or ELOVL4 or ELOVL3 or ELOVL7 or ELOVL6 or ELOVL2

13. HMR_2499, EC 1.1.1.330
   3-oxo-tetracosa-9,12,15,18,21-all-cis-pentaenoyl-CoA + H+ + NADPH → 3(S)-hydroxy-tetracosa-9,12,15,18,21-all-cis-pentaenoyl-CoA + NADP+  (cytosol)
   Genes: HSD17B12

14. HMR_2501, EC 4.2.1.134
   3(S)-hydroxy-tetracosa-9,12,15,18,21-all-cis-pentaenoyl-CoA → 2-trans-9,12,15,18,21-all-cis-tetracosahexaenoyl-CoA + H2O  (cytosol)
   Genes: HACD3 or HIGD2A or HACD1 or HACD4 or HACD2

15. HMR_2503, EC 1.3.1.93
   2-trans-9,12,15,18,21-all-cis-tetracosahexaenoyl-CoA + H+ + NADPH → (9Z,12Z,15Z,18Z,21Z)-tetracosapentaenoyl-CoA + NADP+  (cytosol)
   Genes: TECR or TECRL

16. HMR_2505, EC 1.14.19.3
   (9Z,12Z,15Z,18Z,21Z)-tetracosapentaenoyl-CoA + H+ + NADH + O2 → (6Z,9Z,12Z,15Z,18Z,21Z)-tetracosahexaenoyl-CoA + 2 H2O + NAD+  (cytosol)
   Genes: FADS2 or FADS1 or FADS3

17. HMR_2515, EC 2.3.1.199
   (8Z,11Z,14Z,17Z)-eicosatetraenoyl-CoA + malonyl-CoA → 3-oxo-docosa-10,13,16,19-all-cis-tetraenoyl-CoA + CO2 + CoA  (cytosol)
   Genes: ELOVL5 or ELOVL1 or ELOVL4 or ELOVL3 or ELOVL7 or ELOVL6 or ELOVL2

18. HMR_2516, EC 1.1.1.330
   3-oxo-docosa-10,13,16,19-all-cis-tetraenoyl-CoA + H+ + NADPH → 3(S)-hydroxy-docosa-10,13,16,19-all-cis-tetraenoyl-CoA + NADP+  (cytosol)
   Genes: HSD17B12

19. HMR_2518, EC 4.2.1.134
   3(S)-hydroxy-docosa-10,13,16,19-all-cis-tetraenoyl-CoA → H2O + trans,cis,cis,cis,cis-2,10,13,16,19-docosapentaenoyl-CoA  (cytosol)
   Genes: HACD3 or HIGD2A or HACD1 or HACD4 or HACD2

20. HMR_2520, EC 1.3.1.93
   H+ + NADPH + trans,cis,cis,cis,cis-2,10,13,16,19-docosapentaenoyl-CoA → 10,13,16,19-docosatetraenoyl-CoA + NADP+  (cytosol)
   Genes: TECR or TECRL

21. HMR_2522, EC 2.3.1.199
   10,13,16,19-docosatetraenoyl-CoA + malonyl-CoA → 3-oxo-tetracosa-12,15,18,21-all-cis-tetraenoyl-CoA + CO2 + CoA  (cytosol)
   Genes: ELOVL5 or ELOVL1 or ELOVL4 or ELOVL3 or ELOVL7 or ELOVL6 or ELOVL2

22. HMR_2524, EC 1.1.1.330
   3-oxo-tetracosa-12,15,18,21-all-cis-tetraenoyl-CoA + H+ + NADPH → 3(S)-hydroxy-tetracosa-12,15,18,21-all-cis-tetraenoyl-CoA + NADP+  (cytosol)
   Genes: HSD17B12

23. HMR_2526, EC 4.2.1.134
   3(S)-hydroxy-tetracosa-12,15,18,21-all-cis-tetraenoyl-CoA → H2O + trans,cis,cis,cis,cis-2,12,15,18,21-tetracosapentaenoyl-CoA  (cytosol)
   Genes: HACD3 or HIGD2A or HACD1 or HACD4 or HACD2

24. HMR_2528, EC 1.3.1.93
   H+ + NADPH + trans,cis,cis,cis,cis-2,12,15,18,21-tetracosapentaenoyl-CoA → 12,15,18,21-tetracosatetraenoyl-CoA + NADP+  (cytosol)
   Genes: TECR or TECRL

25. HMR_2510, EC 1.3.3.6
   (6Z,9Z,12Z,15Z,18Z,21Z)-tetracosahexaenoyl-CoA + O2 → delta2-THA-CoA + H2O2  (peroxisome)
   Genes: ACOX3 or ACOX1

26. HMR_2511, EC 4.2.1.17
   delta2-THA-CoA + H2O → 3-hydroxy-THA-CoA  (peroxisome)
   Genes: EHHADH

27. HMR_2512, EC 1.1.1.35, 1.1.1.211
   3-hydroxy-THA-CoA + NAD+ → 3-keto-THA-CoA + H+ + NADH  (peroxisome)
   Genes: EHHADH or HSD17B4

28. HMR_2513, EC 2.3.1.16
   3-keto-THA-CoA + CoA → (4Z,7Z,10Z,13Z,16Z,19Z)-docosahexaenoyl-CoA + acetyl-CoA  (peroxisome)
   Genes: ACAA1 or MYO5B

29. Very-Long-Chain 3-Oxoacyl Coenzyme A Synthase, EC 2.3.1.199
   linolenoyl-CoA + malonyl-CoA → 3-oxoeicosa-cis,cis,cis-11,14,17-trienoyl-CoA + CO2 + CoA  (cytosol)
   Genes: ELOVL5 or ELOVL1 or ELOVL4 or ELOVL3 or ELOVL7 or ELOVL6 or ELOVL2

30. Very-Long-Chain 3-Oxoacyl Coenzyme A Reductase, EC 1.1.1.330
   3-oxoeicosa-cis,cis,cis-11,14,17-trienoyl-CoA + H+ + NADPH → (3S)-hydroxy-eicosa-cis,cis,cis-11,14,17-trienoyl-CoA + NADP+  (cytosol)
   Genes: HSD17B12

31. Very-Long-Chain (3R)-3-Hydroxyacyl Coenzyme A Dehydratase, EC 4.2.1.134
   (3S)-hydroxy-eicosa-cis,cis,cis-11,14,17-trienoyl-CoA → H2O + trans,cis,cis,cis-2,11,14,17-eicosatetraenoyl-CoA  (cytosol)
   Genes: HACD3 or HIGD2A or HACD1 or HACD4 or HACD2

32. Very-Long-Chain Enoyl Coenzyme A Reductase, EC 1.3.1.93
   H+ + NADPH + trans,cis,cis,cis-2,11,14,17-eicosatetraenoyl-CoA → (11Z,14Z,17Z)-eicosatrienoyl-CoA + NADP+  (cytosol)
   Genes: TECR or TECRL

33. Very-Long-Chain 3-Oxoacyl Coenzyme A Synthase, EC 2.3.1.199
   (11Z,14Z,17Z)-eicosatrienoyl-CoA + malonyl-CoA → 3-oxo-docosa-13,16,19-all-cis-trienoyl-CoA + CO2 + CoA  (cytosol)
   Genes: ELOVL5 or ELOVL1 or ELOVL4 or ELOVL3 or ELOVL7 or ELOVL6 or ELOVL2

34. Very-Long-Chain 3-Oxoacyl Coenzyme A Reductase, EC 1.1.1.330
   3-oxo-docosa-13,16,19-all-cis-trienoyl-CoA + H+ + NADPH → 3(S)-hydroxy-docosa-13,16,19-all-cis-trienoyl-CoA + NADP+  (cytosol)
   Genes: HSD17B12

35. Very-Long-Chain (3R)-3-Hydroxyacyl Coenzyme A Dehydratase, EC 4.2.1.134
   3(S)-hydroxy-docosa-13,16,19-all-cis-trienoyl-CoA → H2O + trans,cis,cis,cis-2,13,16,19-docosatetraenoyl-CoA  (cytosol)
   Genes: HACD3 or HIGD2A or HACD1 or HACD4 or HACD2

36. Very-Long-Chain Enoyl Coenzyme A Reductase, EC 1.3.1.93
   H+ + NADPH + trans,cis,cis,cis-2,13,16,19-docosatetraenoyl-CoA → 13,16,19-docosatrienoyl-CoA + NADP+  (cytosol)
   Genes: TECR or TECRL

37. HMR_2544, EC 1.13.11.34
   EPA + O2 → 5(S)-HpEPE  (cytosol)
   Genes: ALOX5

38. HMR_2545
   5(S)-HEPE + H2O ⇌ 5(S)-HpEPE + 2 H+  (cytosol)

39. HMR_2549
   5(S)-HpEPE ⇌ H2O + leukotriene A5  (cytosol)

40. HMR_2550
   H2O + leukotriene A5 → 5,12-dihydroxy-(6E)-LTB5  (cytosol)

41. HMR_2551, EC 3.3.2.6
   H2O + leukotriene A5 ⇌ leukotriene B5  (cytosol)
   Genes: LTA4H

42. HMR_2553, EC 1.14.13.30
   leukotriene B5 + NADPH + O2 → 20-hydroxy-LTB5 + H2O + NADP+  (cytosol)
   Genes: CYP4F11 or CYP4F22 or CYP4F2 or CYP4F8 or CYP4F3

43. HMR_2552, EC 4.4.1.20
   GSH + leukotriene A5 ⇌ leukotriene C5  (cytosol)
   Genes: LTC4S

44. HMR_2556, EC 2.3.2.2
   H2O + leukotriene C5 ⇌ glutamate + leukotriene D5  (cytosol)
   Genes: GGT5 or GGT1 or GGTLC2 or GGT7 or ENSG00000133475 or GGT6 or ENSG00000183038

45. HMR_2546, EC 1.1.1.184
   5(S)-HEPE + NADP+ ⇌ 5-oxo-EPE + H+ + NADPH  (cytosol)
   Genes: DHRS4 or CBR1 or CBR3

46. HMR_2548, EC 1.1.1.184
   5(S)-HEPE + NADP+ ⇌ 5-oxo-EPE + H+ + NADPH  (peroxisome)
   Genes: DHRS4 or CBR1 or CBR3

47. HMR_2555, EC 1.14.13.30
   leukotriene B5 + NADPH + O2 → 20-hydroxy-LTB5 + H2O + NADP+  (endoplasmic reticulum)
   Genes: CYP4F11 or CYP4F22 or CYP4F2 or CYP4F8 or CYP4F3

48. HMR_2557, EC 1.14.99.1
   EPA + O2 → 15(R)-HpEPE  (cytosol)
   Genes: PTGS2 or PTGS1

49. HMR 2558
   15(R)-HpEPE → 15(S)-HpEPE  (cytosol)

50. HMR_2559
   15(S)-HEPE + H2O ⇌ 15(S)-HpEPE + 2 H+  (cytosol)

51. HMR 2560
   15(R)-HEPE + H2O ⇌ 15(R)-HpEPE + 2 H+  (cytosol)

52. HMR_2561, EC 1.13.11.34
   15(R)-HEPE + O2 → 5(S),6(S)-epoxy-15(R)-HEPE + H2O  (cytosol)
   Genes: ALOX5

53. HMR_2562, EC 3.3.2.9, 3.3.2.10
   5(S),6(S)-epoxy-15(R)-HEPE + H2O → 15-epi-lipoxin B5  (cytosol)
   Genes: EPHX2 or EPHX1

54. HMR_2563, EC 3.3.2.9, 3.3.2.10
   5(S),6(S)-epoxy-15(R)-HEPE + H2O → 15-epi-lipoxin A5 + H+  (cytosol)
   Genes: EPHX2 or EPHX1

55. HMR_2565, EC 1.13.11.34
   EPA + O2 → 5(S)-HpEPE  (nucleus)
   Genes: ALOX5

56. HMR_2566, EC 1.14.99.1
   EPA + O2 → 15(R)-HpEPE  (nucleus)
   Genes: PTGS2 or PTGS1

57. HMR_2567
   15(R)-HEPE + H2O ⇌ 15(R)-HpEPE + 2 H+  (nucleus)

58. HMR_2568, EC 1.13.11.34
   15(R)-HEPE + O2 → 5(S),6(S)-epoxy-15(R)-HEPE + H2O  (nucleus)
   Genes: ALOX5

59. HMR_2570, EC 1.14.99.1
   EPA + O2 → 15(R)-HpEPE  (endoplasmic reticulum)
   Genes: PTGS2 or PTGS1

60. HMR 2571
   15(R)-HEPE + H2O ⇌ 15(R)-HpEPE + 2 H+  (endoplasmic reticulum)

61. HMR_2572, EC 1.13.11.34
   15(R)-HEPE + O2 → 5(S),6(S)-epoxy-15(R)-HEPE + H2O  (endoplasmic reticulum)
   Genes: ALOX5

62. HMR_2573, EC 3.3.2.9, 3.3.2.10
   5(S),6(S)-epoxy-15(R)-HEPE + H2O → 15-epi-lipoxin A5 + H+  (endoplasmic reticulum)
   Genes: EPHX2 or EPHX1

63. HMR_2574, EC 3.3.2.9, 3.3.2.10
   5(S),6(S)-epoxy-15(R)-HEPE + H2O → 15-epi-lipoxin B5  (endoplasmic reticulum)
   Genes: EPHX2 or EPHX1

64. HMR_2576, EC 1.14.99.1
   EPA + O2 → 15(R)-HpEPE  (peroxisome)
   Genes: PTGS2 or PTGS1

65. HMR_2577
   15(R)-HEPE + H2O ⇌ 15(R)-HpEPE + 2 H+  (peroxisome)

66. HMR_2578, EC 1.13.11.34
   15(R)-HEPE + O2 → 5(S),6(S)-epoxy-15(R)-HEPE + H2O  (peroxisome)
   Genes: ALOX5

67. HMR_2579, EC 3.3.2.9, 3.3.2.10
   5(S),6(S)-epoxy-15(R)-HEPE + H2O → 15-epi-lipoxin A5 + H+  (peroxisome)
   Genes: EPHX2 or EPHX1

68. HMR_2580, EC 3.3.2.9, 3.3.2.10
   5(S),6(S)-epoxy-15(R)-HEPE + H2O → 15-epi-lipoxin B5  (peroxisome)
   Genes: EPHX2 or EPHX1

69. Prostaglandin-Endoperoxide Synthase, EC 1.14.99.1
   EPA + H+ + NADPH + O2 → H2O + NADP+ + PGH3  (cytosol)
   Genes: PTGS2 or PTGS1 or TBCB

70. HMR_2583, EC 5.3.99.3
   PGH3 ⇌ prostaglandin E3  (cytosol)
   Genes: PTGES3 or PTGES2 or PTGES

71. HMR_2582, EC 1.14.99.1
   EPA + H+ + NADPH + O2 → H2O + NADP+ + PGH3  (nucleus)
   Genes: PTGS2 or PTGS1 or TBCB

72. HMR_2584, EC 5.3.99.3
   PGH3 ⇌ prostaglandin E3  (nucleus)
   Genes: PTGES3 or PTGES2 or PTGES

73. HMR_2586, EC 1.13.11.34
   (18R)-HEPE + O2 → 5,6-epoxy,(18R)-HEPE + H2O  (cytosol)
   Genes: ALOX5

74. HMR_2587
   5,12,18R-TriHEPE ⇌ 5,6-epoxy,(18R)-HEPE + H2O  (cytosol)

75. HMR_2588, EC 1.13.11.34
   (18R)-hydroxy-(5Z,8Z,11Z,14Z,16E)-eicosapentaenoic acid + O2 ⇌ 5,6-epoxy,(18R)-HEPE + H2O  (cytosol)
   Genes: ALOX5